Pathway: Alanine, aspartate and glutamate metabolism - Streptomyces sp. HU2014
KEGG pathway sthu00250
Organism: Streptomyces sp. HU2014 (Prokaryotes > Bacteria > Actinomycetota > Streptomyces)
The steps and any description are KEGG's general ones. This genome's genes are matched to them by orthology.
Only part of this genome's gene assignments is listed here.
Class: Metabolism > Amino acid metabolism

GABA (gamma-Aminobutyrate) shunt (module M00027, partly present)
(1) L-Glutamate => 4-Aminobutanoate. Reaction R00261.
(2) 4-Aminobutanoate <=> Succinate semialdehyde. 4-Aminobutanoate + 2-Oxoglutarate <=> Succinate semialdehyde + L-Glutamate (R01648, EC 2.6.1.19). Catalysed by 4-aminobutyrate aminotransferase / (S)-3-amino-2-methylpropionate transaminase / 5-aminovalerate transaminase: gabT (M1P56_26290).
(3) Succinate semialdehyde => Succinate. Succinate semialdehyde + NAD+ + H2O <=> Succinate + NADH + H+ (R00713, EC 1.2.1.16). Catalysed by succinate-semialdehyde dehydrogenase / glutarate-semialdehyde dehydrogenase: M1P56_20130, M1P56_30410. Alternatively: Succinate semialdehyde + NADP+ + H2O <=> Succinate + NADPH + H+ (R00714, EC 1.2.1.16, 1.2.1.79). Catalysed by succinate-semialdehyde dehydrogenase / glutarate-semialdehyde dehydrogenase: M1P56_20130, M1P56_30410.

Further reactions
- L-Glutamate <=> Ammonia + 2-Oxoglutarate. L-Glutamate + NADP+ + H2O <=> 2-Oxoglutarate + Ammonia + NADPH + H+ (R00248, EC 1.4.1.13). Catalysed by glutamate synthase (NADPH) large chain: gltB (M1P56_06995).
- L-Glutamine + 2-Oxoglutarate => L-Glutamate. 2 L-Glutamate + NADP+ <=> L-Glutamine + 2-Oxoglutarate + NADPH + H+ (R00114, EC 1.4.1.13). Catalysed by glutamate synthase (NADPH) large chain: gltB.
- L-Glutamate => L-Glutamine. ATP + L-Glutamate + Ammonia <=> ADP + Orthophosphate + L-Glutamine (R00253, EC 6.3.1.2). Catalysed by glutamine synthetase: glnA (M1P56_06115), M1P56_15025.
- L-Glutamine => Ammonia + L-Glutamate. L-Glutamine + H2O <=> L-Glutamate + Ammonia (R00256, EC 3.5.1.2, 6.3.5.5). Catalysed by carbamoyl-phosphate synthase large subunit: carB (M1P56_09565); carbamoyl-phosphate synthase small subunit: carA (M1P56_09560); phosphoribosylformylglycinamidine synthase subunit PurQ / glutaminase: purQ (M1P56_00135).
- L-Glutamine => Carbamoyl phosphate. 2 ATP + L-Glutamine + HCO3- + H2O <=> 2 ADP + Orthophosphate + L-Glutamate + Carbamoyl phosphate (R00575, EC 6.3.5.5). Catalysed by carbamoyl-phosphate synthase large subunit: carB; carbamoyl-phosphate synthase small subunit: carA.
- L-Glutamine => 5-Phosphoribosylamine. 5-Phosphoribosylamine + Diphosphate + L-Glutamate <=> L-Glutamine + 5-Phospho-alpha-D-ribose 1-diphosphate + H2O (R01072, EC 2.4.2.14). Catalysed by amidophosphoribosyltransferase: purF (M1P56_00150).
- Pyruvate => L-Alanine. L-Alanine + NAD+ + H2O <=> Pyruvate + Ammonia + NADH + H+ (R00396, EC 1.4.1.1). Catalysed by alanine dehydrogenase: ald (M1P56_08020).
- L-Aspartate => Fumarate. L-Aspartate <=> Fumarate + Ammonia (R00490, EC 4.3.1.1). Catalysed by aspartate ammonia-lyase: aspA (M1P56_15275).
- L-Aspartate <=> L-Asparagine. ATP + L-Aspartate + L-Glutamine + H2O <=> AMP + Diphosphate + L-Asparagine + L-Glutamate (R00578, EC 6.3.5.4). Catalysed by asparagine synthase (glutamine-hydrolysing): asnB (M1P56_15645), M1P56_16285.
- N6-(1,2-Dicarboxyethyl)-AMP => Fumarate. N6-(1,2-Dicarboxyethyl)-AMP <=> Fumarate + AMP (R01083, EC 4.3.2.2). Catalysed by adenylosuccinate lyase: purB (M1P56_11180), purB (M1P56_15000).
- N-(L-Arginino)succinate => Fumarate. N-(L-Arginino)succinate <=> Fumarate + L-Arginine (R01086, EC 4.3.2.1). Catalysed by argininosuccinate lyase: argH (M1P56_09115).
